asn_ana (SBRG/MetPath): genome-scale metabolic model of Escherichia coli str. K-12 substr. MG1655
File asn_ana.mat in the GitHub repository SBRG/MetPath.

The model has 2581 reactions, 1805 metabolites and 1366 genes. Metabolites by compartment: cytosol 1039, periplasm 442, extracellular space 324.

Subsystems (reactions, genes):
- Transport, Inner Membrane: 332, 248
- Exchange and demand reactions: 323, 0
- Transport, Outer Membrane Porin: 270, 7
- Glycerophospholipid Metabolism: 246, 24
- Cofactor and Prosthetic Group Biosynthesis: 219, 179
- Alternate Carbon Metabolism: 195, 178
- Nucleotide Salvage Pathway: 140, 78
- Cell Envelope Biosynthesis: 134, 53
- Inorganic Ion Transport and Metabolism: 112, 82
- Lipopolysaccharide Biosynthesis / Recycling: 71, 56
- Oxidative Phosphorylation: 52, 99
- Transport, Outer Membrane: 46, 24
- Membrane Lipid Metabolism: 41, 15
- Arginine and Proline Metabolism: 40, 41
- Murein Recycling: 38, 29
- Unassigned: 27, 34
- Purine and Pyrimidine Biosynthesis: 25, 22
- Tyrosine, Tryptophan, and Phenylalanine Metabolism: 23, 24
- tRNA Charging: 22, 24
- Glycolysis/Gluconeogenesis: 22, 33
- Threonine and Lysine Metabolism: 19, 20
- Valine, Leucine, and Isoleucine Metabolism: 16, 15
- Methionine Metabolism: 15, 15
- Murein Biosynthesis: 15, 10
- Citric Acid Cycle: 14, 22
- Glycine and Serine Metabolism: 14, 15
- Nitrogen Metabolism: 13, 16
- Cysteine Metabolism: 13, 25
- Pentose Phosphate Pathway: 12, 15
- Pyruvate Metabolism: 10, 39
- Histidine Metabolism: 10, 9
- Methylglyoxal Metabolism: 9, 8
- Alanine and Aspartate Metabolism: 9, 12
- Folate Metabolism: 9, 10
- Anaplerotic Reactions: 8, 10
- Intracellular demand: 6, 0
- Glutamate Metabolism: 6, 11
- Glyoxylate Metabolism: 4, 4
- Extracellular exchange: 1, 0